Biosynthesis of nucleotide sugars - Bacillus sp. A260
KEGG pathway baaz01250
Organism: Bacillus sp. A260 (Prokaryotes > Bacteria > Bacilli > Bacillus)
Genes are placed on KEGG's reference pathway by orthology. The organism may not use every step.
Only part of this genome's gene assignments is listed here.
Class: Pathway map

[UDP-MurNAc biosynthesis, Fru-6P => UDP-MurNAc (module M00995, complete in this genome)]
1. D-Fructose 6-phosphate => D-Glucosamine 6-phosphate. L-Glutamine + D-Fructose 6-phosphate <=> L-Glutamate + D-Glucosamine 6-phosphate (R00768, EC 2.6.1.16). Catalysed by glutamine---fructose-6-phosphate transaminase (isomerizing): glmS (GD442_00970).
2. D-Glucosamine 6-phosphate => alpha-D-Glucosamine 1-phosphate. Reaction R02060.
3. alpha-D-Glucosamine 1-phosphate => N-Acetyl-alpha-D-glucosamine 1-phosphate. Acetyl-CoA + alpha-D-Glucosamine 1-phosphate <=> CoA + N-Acetyl-alpha-D-glucosamine 1-phosphate (R05332, EC 2.3.1.157). Catalysed by bifunctional UDP-N-acetylglucosamine pyrophosphorylase / glucosamine-1-phosphate N-acetyltransferase: glmU (GD442_00280).
4. N-Acetyl-alpha-D-glucosamine 1-phosphate => UDP-N-acetyl-alpha-D-glucosamine. UTP + N-Acetyl-alpha-D-glucosamine 1-phosphate <=> Diphosphate + UDP-N-acetyl-alpha-D-glucosamine (R00416, EC 2.7.7.23). Catalysed by bifunctional UDP-N-acetylglucosamine pyrophosphorylase / glucosamine-1-phosphate N-acetyltransferase: glmU.
5. UDP-N-acetyl-alpha-D-glucosamine => UDP-N-acetyl-3-(1-carboxyvinyl)-D-glucosamine. Phosphoenolpyruvate + UDP-N-acetyl-alpha-D-glucosamine <=> UDP-N-acetyl-3-(1-carboxyvinyl)-D-glucosamine + Orthophosphate (R00660, EC 2.5.1.7). Catalysed by UDP-N-acetylglucosamine 1-carboxyvinyltransferase: murA (GD442_25815), murA (GD442_26050).
6. UDP-N-acetyl-3-(1-carboxyvinyl)-D-glucosamine => UDP-N-acetylmuramate. Reaction R03191 or R03192.

[UDP-Glc biosynthesis, Glc => UDP-Glc (module M00549, complete in this genome)]
1. alpha-D-Glucose => alpha-D-Glucose 6-phosphate. ATP + alpha-D-Glucose <=> ADP + alpha-D-Glucose 6-phosphate (R01786, EC 2.7.1.2). Catalysed by glucokinase: glcK (GD442_20910).
2. alpha-D-Glucose 6-phosphate => D-Glucose 1-phosphate. Reaction R00959.
3. D-Glucose 1-phosphate => UDP-glucose. UTP + D-Glucose 1-phosphate <=> Diphosphate + UDP-glucose (R00289, EC 2.7.7.9). Catalysed by UTP--glucose-1-phosphate uridylyltransferase: galU (GD442_24160), galU (GD442_25745).

[dTDP-L-Rha biosynthesis, Glc-1P => dTDP-L-Rha (module M00793, complete in this genome)]
1. D-Glucose 1-phosphate => dTDP-glucose. Reaction R02328.
2. dTDP-glucose => dTDP-4-oxo-6-deoxy-D-glucose. dTDP-glucose <=> dTDP-4-oxo-6-deoxy-D-glucose + H2O (R06513, EC 4.2.1.46). Catalysed by dTDP-glucose 4,6-dehydratase: rfbB (GD442_06005).
3. dTDP-4-oxo-6-deoxy-D-glucose => dTDP-4-dehydro-beta-L-rhamnose. Reaction R06514.
4. dTDP-4-dehydro-beta-L-rhamnose => dTDP-L-rhamnose. dTDP-L-rhamnose + NADP+ <=> dTDP-4-dehydro-beta-L-rhamnose + NADPH + H+ (R02777, EC 1.1.1.133). Catalysed by dTDP-4-dehydrorhamnose reductase: rfbD (GD442_06010).

[CDP-Abe biosynthesis, Glc-1P => CDP-Abe (module M01030, partly present)]
1. D-Glucose 1-phosphate => CDP-glucose. CTP + D-Glucose 1-phosphate <=> Diphosphate + CDP-glucose (R00956, EC 2.7.7.33). Catalysed by glucose-1-phosphate cytidylyltransferase: rfbF (GD442_15840).
2. CDP-glucose => CDP-4-dehydro-6-deoxy-D-glucose. CDP-glucose <=> CDP-4-dehydro-6-deoxy-D-glucose + H2O (R02426, EC 4.2.1.45). Catalysed by CDP-glucose 4,6-dehydratase: rfbG (GD442_15845), rfbG (GD442_16650).
3. CDP-4-dehydro-6-deoxy-D-glucose => CDP-4-dehydro-3,6-dideoxy-D-glucose. Reaction R03391 or R03392.
4. CDP-4-dehydro-3,6-dideoxy-D-glucose => CDP-abequose. Reaction R08711.

[GDP-Man biosynthesis, Man => GDP-Man (module M01015, partly present)]
1. D-Mannose => D-Mannose 6-phosphate. Reaction R01326.
2. D-Mannose 6-phosphate <=> D-Mannose 1-phosphate (R01818, EC 5.4.2.8). Catalysed by mannose-1-phosphate guanylyltransferase / phosphomannomutase: GD442_20930.
3. D-Mannose 1-phosphate => GDP-mannose. GTP + D-Mannose 1-phosphate <=> Diphosphate + GDP-mannose (R00885, EC 2.7.7.13). Catalysed by mannose-1-phosphate guanylyltransferase / phosphomannomutase: GD442_20930.

[Further reactions]
  D-Glucose 1-phosphate => ADP-glucose. ATP + D-Glucose 1-phosphate <=> Diphosphate + ADP-glucose (R00948, EC 2.7.7.27). Catalysed by glucose-1-phosphate adenylyltransferase: glgD (GD442_23895), glgC (GD442_23900).

[Modules complete in this genome]
  UDP-Glc biosynthesis, Glc => UDP-Glc (M00549)
  dTDP-L-Rha biosynthesis, Glc-1P => dTDP-L-Rha (M00793)
  UDP-GlcNAc biosynthesis, prokaryotes, Fru-6P => UDP-GlcNAc (M00909)
  UDP-MurNAc biosynthesis, Fru-6P => UDP-MurNAc (M00995)
